Pathway: Glycolysis / Gluconeogenesis - Metallosphaera sedula Ron 12/II
KEGG pathway mpru00010
Organism: Metallosphaera sedula Ron 12/II (Prokaryotes > Archaea > Thermoproteota > Metallosphaera)
Projected from a reference pathway through KEGG orthologs, so not all of it need apply to this organism.
Class: Metabolism > Carbohydrate metabolism

Glycolysis is the process of converting glucose into pyruvate and generating small amounts of ATP (energy) and NADH (reducing power). It is a central pathway that produces important precursor metabolites: six-carbon compounds of glucose-6P and fructose-6P and three-carbon compounds of glycerone-P, glyceraldehyde-3P, glycerate-3P, phosphoenolpyruvate, and pyruvate. Acetyl-CoA, another important precursor metabolite, is produced by oxidative decarboxylation of pyruvate. When the enzyme genes of this pathway are examined in completely sequenced genomes, the reaction steps of three-carbon compounds from glycerone-P to pyruvate form a conserved core module, which is found in almost all organisms and which sometimes contains operon structures in bacterial genomes. Gluconeogenesis is a synthesis pathway of glucose from noncarbohydrate precursors. It is essentially a reversal of glycolysis with minor variations of alternative paths.

Gluconeogenesis, oxaloacetate => fructose-6P (module M00003, complete in this genome):
Step 1: Oxaloacetate => Phosphoenolpyruvate. GTP + Oxaloacetate <=> GDP + Phosphoenolpyruvate + CO2 (R00431, EC 4.1.1.32). Catalysed by phosphoenolpyruvate carboxykinase (GTP): DFR88_11050. Alternatively: ITP + Oxaloacetate <=> IDP + Phosphoenolpyruvate + CO2 (R00726, EC 4.1.1.32). Catalysed by phosphoenolpyruvate carboxykinase (GTP): DFR88_11050.
Step 2: Phosphoenolpyruvate <=> 2-Phospho-D-glycerate. 2-Phospho-D-glycerate <=> Phosphoenolpyruvate + H2O (R00658, EC 4.2.1.11). Catalysed by enolase 1/2/3: DFR88_09905.
Step 3: 2-Phospho-D-glycerate <=> 3-Phospho-D-glycerate (R01518, EC 5.4.2.11, 5.4.2.12). Catalysed by 2,3-bisphosphoglycerate-dependent phosphoglycerate mutase: DFR88_02695; 2,3-bisphosphoglycerate-independent phosphoglycerate mutase: DFR88_07030.
Step 4: 3-Phospho-D-glycerate <=> 3-Phospho-D-glyceroyl phosphate. ATP + 3-Phospho-D-glycerate <=> ADP + 3-Phospho-D-glyceroyl phosphate (R01512, EC 2.7.2.3). Catalysed by phosphoglycerate kinase: pgk (DFR88_10005).
Step 5: 3-Phospho-D-glyceroyl phosphate <=> D-Glyceraldehyde 3-phosphate. D-Glyceraldehyde 3-phosphate + Orthophosphate + NAD+ <=> 3-Phospho-D-glyceroyl phosphate + NADH + H+ (R01061, EC 1.2.1.59). Catalysed by glyceraldehyde-3-phosphate dehydrogenase (NAD(P)+) (phosphorylating): DFR88_10010. Alternatively: D-Glyceraldehyde 3-phosphate + Orthophosphate + NADP+ <=> 3-Phospho-D-glyceroyl phosphate + NADPH + H+ (R01063, EC 1.2.1.59). Catalysed by glyceraldehyde-3-phosphate dehydrogenase (NAD(P)+) (phosphorylating): DFR88_10010.
Step 6: D-Glyceraldehyde 3-phosphate <=> Glycerone phosphate (R01015, EC 5.3.1.1). Catalysed by triosephosphate isomerase (TIM): tpiA (DFR88_11055).
Step 7: Glycerone phosphate + D-Glyceraldehyde 3-phosphate <=> D-Fructose 1,6-bisphosphate. D-Fructose 1,6-bisphosphate <=> Glycerone phosphate + D-Glyceraldehyde 3-phosphate (R01068, EC 4.1.2.13). Catalysed by fructose 1,6-bisphosphate aldolase/phosphatase: DFR88_06900; fructose-bisphosphate aldolase, class I: DFR88_05430.
Step 8: D-Fructose 1,6-bisphosphate => D-Fructose 6-phosphate. D-Fructose 1,6-bisphosphate + H2O <=> D-Fructose 6-phosphate + Orthophosphate (R00762, EC 3.1.3.11). Catalysed by fructose 1,6-bisphosphate aldolase/phosphatase: DFR88_06900.

Further reactions:
- Phosphoenolpyruvate => Pyruvate. ATP + Pyruvate <=> ADP + Phosphoenolpyruvate (R00200, EC 2.7.1.40). Catalysed by pyruvate kinase: pyk (DFR88_11255).
- Pyruvate <=> Acetyl-CoA. 2 Reduced ferredoxin + Acetyl-CoA + CO2 + 2 H+ <=> 2 Oxidized ferredoxin + Pyruvate + CoA (R01196, EC 1.2.7.1, 1.2.7.11). Catalysed by pyruvate ferredoxin oxidoreductase alpha subunit: DFR88_00510, DFR88_04060, DFR88_05070; pyruvate ferredoxin oxidoreductase beta subunit: DFR88_00515, DFR88_04055, DFR88_05065; pyruvate ferredoxin oxidoreductase delta subunit: DFR88_00505, DFR88_04065, DFR88_05075; pyruvate ferredoxin oxidoreductase gamma subunit: DFR88_04070, DFR88_05080; 2-oxoglutarate/2-oxoacid ferredoxin oxidoreductase subunit alpha: DFR88_03965; 2-oxoglutarate/2-oxoacid ferredoxin oxidoreductase subunit beta: DFR88_03970.
- Enzyme N6-(dihydrolipoyl)lysine <=> Enzyme N6-(lipoyl)lysine. Enzyme N6-(dihydrolipoyl)lysine + NAD+ <=> Enzyme N6-(lipoyl)lysine + NADH + H+ (R07618, EC 1.8.1.4). Catalysed by dihydrolipoyl dehydrogenase: DFR88_01065, DFR88_08125, DFR88_08320, DFR88_10545.
- alpha-D-Glucose <=> beta-D-Glucose (R01602, EC 5.1.3.3). Catalysed by aldose 1-epimerase: DFR88_11020.
- D-Glyceraldehyde 3-phosphate => 3-Phospho-D-glycerate. D-Glyceraldehyde 3-phosphate + NADP+ + H2O <=> 3-Phospho-D-glycerate + NADPH + H+ (R01058, EC 1.2.1.90). Catalysed by glyceraldehyde-3-phosphate dehydrogenase [NAD(P)+]: DFR88_11830.
- D-Glyceraldehyde 3-phosphate => 3-Phospho-D-glycerate. D-Glyceraldehyde 3-phosphate + NAD+ + H2O <=> 3-Phospho-D-glycerate + NADH + H+ (R10860, EC 1.2.1.90). Catalysed by glyceraldehyde-3-phosphate dehydrogenase [NAD(P)+]: DFR88_11830.
- Pyruvate <=> Phosphoenolpyruvate. ATP + Pyruvate + H2O <=> AMP + Phosphoenolpyruvate + Orthophosphate (R00199, EC 2.7.9.2). Catalysed by pyruvate, water dikinase: DFR88_04430, ppsA (DFR88_09770).
- Acetyl-CoA => Acetate. ATP + Acetate + CoA <=> ADP + Acetyl-CoA + Orthophosphate (R00229, EC 6.2.1.13). Catalysed by acetate---CoA ligase (ADP-forming): DFR88_11320.
- Acetate => Acetyl-CoA. ATP + Acetate + CoA <=> AMP + Diphosphate + Acetyl-CoA (R00235, EC 6.2.1.1). Catalysed by acetyl-CoA synthetase: DFR88_05280, acs (DFR88_11560), DFR88_11870.

Modules complete in this genome:
- Glycolysis, core module involving three-carbon compounds (M00002)
- Gluconeogenesis, oxaloacetate => fructose-6P (M00003)
- Pyruvate oxidation, pyruvate => acetyl-CoA (M00307)
